SRR9222096.asm1 (Gibbons-Lab/2021_microbiome_course_data): Selenoamino acid metabolism
Organism: an organism or community that the file does not name
6 reactions and 6 genes.
The model file names no subsystems; reactions are grouped by the subsystem or pathway that their identifiers have in BiGG, VMH, KEGG or MetaCyc, so a group may be only a fragment of its pathway.

1. Se-Adenosylselenohomocysteine hydrolase (SEAHCYSHYD), EC 3.3.1.1
   H2O + Se-Adenosylselenohomocysteine => Adenosine + Selenohomocysteine  (cytosol)
   Genes: k141_400_14

2. Se-Adenosylselenohomocysteine hydrolase (SEAHCYSHYD_1), EC 3.3.1.1
   H2O + Se-Adenosylselenohomocysteine <=> Adenosine + Selenohomocysteine  (cytosol)
   Genes: k141_400_14

3. Selenate adenylyltransferase (SELADT), EC 2.7.7.4
   ATP + H+ + Selenate => Adenylylselenate + Diphosphate  (cytosol)
   Genes: k141_177_129 or (k141_177_130 and k141_177_131)

4. Adenylyl-selenate kinase (ADSELK), EC 2.7.1.25
   Adenylylselenate + ATP => 3'-Phosphoadenylylselenate + ADP + H+  (cytosol)
   Genes: k141_177_129 or (k141_177_130 and k141_177_131)

5. O3-Acetyl-L-serine acetate-lyase (adding hydrogen sulfide), cytosol (ACSERL), EC 2.5.1.47
   O-Acetyl-L-serine + Selenide => Acetate + Selenocysteine  (cytosol)
   Genes: k141_65_143

6. Selenocysteine lyase (nadph) (SELCYSLY3)
   NADPH + Selenocysteine => L-Alanine + NADP+ + Selenide  (cytosol)
   Genes: k141_543_40

Genes: k141_65_143, k141_177_129, k141_177_130, k141_177_131, k141_400_14, k141_543_40